525362.39 (emmamglass/ProbioticsAndWomensHealth): Valine, leucine and isoleucine degradation
Organism: Ligilactobacillus ruminis ATCC 25644
12 reactions and 6 genes.
The model file names no subsystems; reactions are grouped by the subsystem or pathway that their identifiers have in BiGG, VMH, KEGG or MetaCyc, so a group may be only a fragment of its pathway.
Identifiers like lrm:LRC_00590 are KEGG genes, often of other species, which seem to stand in for this genome's matching genes.

- L-Valine + 2-Oxoglutarate ⇌ L-Glutamate + 3-Methyl-2-oxobutanoate in the cytosol. Valine Transaminase (EC 2.6.1.42, 2.6.1.6), encoded by lrm:LRC_00590.
- L-Isoleucine + 2-Oxoglutarate ⇌ L-Glutamate + 3MOP in the cytosol. Isoleucine Transaminase (EC 2.6.1.42), encoded by lrm:LRC_00590.
- L-Leucine + 2-Oxoglutarate ⇌ L-Glutamate + 4MOP in the cytosol. BRANCHED-CHAINAMINOTRANSFERLEU-RXN (EC 2.6.1.42, 2.6.1.6, 2.6.1.67), encoded by lrm:LRC_00590.
- TPP + 4MOP + H+ ⇌ 3-Methyl-1-hydroxybutyl-TPP + CO2 in the cytosol. 3-methyl-2-oxobutanoate dehydrogenase, 4-Methyl-2-oxopentanoate transforming (EC 1.2.4.4), encoded by app:CAP2UW1_1243 or ara:Arad_3395.
- 3MOP + TPP + H+ ⇌ 2-Methyl-1-hydroxybutyl-TPP + CO2 in the cytosol. 3-methyl-2-oxobutanoate dehydrogenase, 3-Methyl-2-oxopentanoate transforming (EC 1.2.4.4), encoded by app:CAP2UW1_1243 or ara:Arad_3395.
- TPP + H+ + 3-Methyl-2-oxobutanoate ⇌ CO2 + 2-Methyl-1-hydroxypropyl-TPP in the cytosol. 3-methyl-2-oxobutanoate dehydrogenase (EC 1.2.4.4), encoded by app:CAP2UW1_1243 or ara:Arad_3395.
- 2-Methyl-1-hydroxypropyl-TPP + Lipoamide ⇌ TPP + S-(2-Methylpropionyl)-dihydrolipoamide in the cytosol. 3-methyl-2-oxobutanoate dehydrogenase, 2-Methyl-1-hydroxypropyl-ThPP transforming (EC 1.2.4.4), encoded by app:CAP2UW1_1243 or ara:Arad_3395.
- Methacrylyl-CoA + H2O ⇌ (S)-3-Hydroxyisobutyryl-CoA in the cytosol. (S)-3-Hydroxyisobutyryl-CoA hydro-lyase (EC 4.2.1.17), encoded by dex:HWD60_13890.
- Dimethylacryloyl-CoA + H2O ⇌ 3-Hydroxyisovaleryl-CoA in the cytosol. Enoyl-Coa Hydratase, 3-Hydroxyisovaleryl-Coa Forming (EC 4.2.1.17), encoded by dex:HWD60_13890.
- 2-methyl-3-hydroxy-butyryl-CoA ⇌ Tiglyl-CoA + H2O in the cytosol. Unsaturated Acyl-Coa Hydratase (EC 4.2.1.17), encoded by dex:HWD60_13890.
- L-methylmalonyl-CoA ⇌ D-methylmalonyl-CoA in the cytosol. Methylmalonyl-Coa Epimerase (EC 5.1.99.1), encoded by mfun:GXM21_09815.
- (2R)-3-hydroxy-2-methylpropanoate + NAD ⇌ (2S)-2-methyl-3-oxopropanoate + NADH + H+ in the cytosol. 3-Hydroxy-2-methylpropanoate:NAD+ oxidoreductase (EC 1.1.1.31, 1.1.1.35), encoded by csci:HDCHBGLK_03221.